Pathway: Degradation of aromatic compounds - Tenacibaculum todarodis
KEGG pathway ten01220
Organism: Tenacibaculum todarodis (Prokaryotes > Bacteria > Bacteroidota > Tenacibaculum)
Genes are placed on KEGG's reference pathway by orthology. The organism may not use every step.
Only part of this genome's gene assignments is listed here.
Class: Pathway map

## Reactions
- 2-Hydroxymuconate semialdehyde => 2-Hydroxymuconate. 2-Hydroxymuconate semialdehyde + NAD+ + H2O <=> 2-Hydroxymuconate + NADH + H+ (R02762, EC 1.2.1.85). Catalysed by aminomuconate-semialdehyde/2-hydroxymuconate-6-semialdehyde dehydrogenase: LPB136_00565.
- 2-Hydroxy-5-methyl-cis,cis-muconic semialdehyde => 2-Hydroxy-5-methyl-cis,cis-muconate. 2-Hydroxy-5-methyl-cis,cis-muconic semialdehyde + NAD+ + H2O <=> 2-Hydroxy-5-methyl-cis,cis-muconate + NADH + H+ (R05353, EC 1.2.1.85). Catalysed by aminomuconate-semialdehyde/2-hydroxymuconate-6-semialdehyde dehydrogenase: LPB136_00565.
- 5-Carboxymethyl-2-hydroxymuconate <=> 5-Carboxy-2-oxohept-3-enedioate (R04379, EC 5.3.3.10). Catalysed by 5-carboxymethyl-2-hydroxymuconate isomerase: LPB136_06290.
